One subsystem of PlantCoreMetabolism v1.3.0 (cropsinsilico/tissue-specific-FBA-models), a genome-scale metabolic model of an organism or community that the file does not name: 6 reactions and 11 genes.

reaction | equation | compartment | EC | gene rule | PMID
MEPROPCOA-FAD-RXN:2-methylacyl-CoA dehydrogenase | ISOBUTYRYL-COA [mitochondrion] + UBIQUINONE [mitochondrion innermembrane interacting with cristal space] → METHACRYL-COA [mitochondrion] + UBIQUINOL [mitochondrion innermembrane interacting with cristal space] | several | 1.3.99.12 | - | -
METHYLACYLYLCOA-HYDROXY-RXN:Enoyl-CoA hydratase | H2O + METHACRYL-COA → CPD-12173 | mitochondrion | 4.2.1.17 | - | -
3-HYDROXYISOBUTYRYL-COA-HYDROLASE-RXN:NIL | H2O + CPD-12173 → CPD-12175 + H+ + CO-A | mitochondrion | 3.1.2.4 | Glyma.16G209300 or Glyma.03G117300 or Glyma.18G109900 or Glyma.16G080900 or Glyma.08G307800 or Glyma.17G222800 or Glyma.14G102600 | -
3-HYDROXYISOBUTYRATE-DEHYDROGENASE-RXN:NIL | CPD-12175 + NAD → CH3-MALONATE-S-ALD + NADH + H+ | mitochondrion | 1.1.1.31 | Glyma.15G131200 or Glyma.09G025100 | -
BRANCHED-CHAINAMINOTRANSFERVAL-RXN:Branched-chain amino acid aminotransferase | 2-KETOGLUTARATE + L-Valine ⇌ L-Glutamate + 2-KETO-ISOVALERATE | mitochondrion | 2.6.1.42 | Glyma.10G156700 or Glyma.03G240100 | -
BRANCHED-CHAINAMINOTRANSFERVAL-RXN:Branched-chain amino acid aminotransferase | L-Valine + 2-KETOGLUTARATE ⇌ L-Glutamate + 2-KETO-ISOVALERATE | plastid | 2.6.1.42 | Glyma.10G156700 or Glyma.03G240100 | -

Genes: Glyma.15G131200, Glyma.09G025100, Glyma.10G156700, Glyma.03G240100, Glyma.16G209300, Glyma.03G117300, Glyma.18G109900, Glyma.16G080900, Glyma.08G307800, Glyma.17G222800, Glyma.14G102600

Subsystem: valinedegradationI